Carbon metabolism - Clavibacter zhangzhiyongii
KEGG pathway czh01200
Organism: Clavibacter zhangzhiyongii (Prokaryotes > Bacteria > Actinomycetota > Clavibacter)
The steps and any description are KEGG's general ones. This genome's genes are matched to them by orthology.
Class: Pathway map

[Pentose phosphate pathway (Pentose phosphate cycle) (module M00004, complete in this genome)]
(1) beta-D-Glucose 6-phosphate => D-Glucono-1,5-lactone 6-phosphate. beta-D-Glucose 6-phosphate + NADP+ <=> D-Glucono-1,5-lactone 6-phosphate + NADPH + H+ (R02736, EC 1.1.1.363, 1.1.1.49). Catalysed by glucose-6-phosphate 1-dehydrogenase: H9X71_05000, H9X71_07275, H9X71_08725. Alternatively: beta-D-Glucose 6-phosphate + NAD+ <=> D-Glucono-1,5-lactone 6-phosphate + NADH + H+ (R10907, EC 1.1.1.363). Catalysed by glucose-6-phosphate 1-dehydrogenase: H9X71_05000, H9X71_07275, H9X71_08725.
(2) D-Glucono-1,5-lactone 6-phosphate => 6-Phospho-D-gluconate. D-Glucono-1,5-lactone 6-phosphate + H2O <=> 6-Phospho-D-gluconate (R02035, EC 3.1.1.31). Catalysed by 6-phosphogluconolactonase: pgl (H9X71_08735).
(3) 6-Phospho-D-gluconate => D-Ribulose 5-phosphate. 6-Phospho-D-gluconate + NADP+ <=> D-Ribulose 5-phosphate + CO2 + NADPH + H+ (R01528, EC 1.1.1.44). Catalysed by 6-phosphogluconate dehydrogenase: gnd (H9X71_00015), gndA (H9X71_11460). Alternatively: 6-Phospho-D-gluconate + NAD+ <=> D-Ribulose 5-phosphate + CO2 + NADH + H+ (R10221, EC 1.1.1.343). Catalysed by 6-phosphogluconate dehydrogenase: gnd, gndA.
(4) D-Ribulose 5-phosphate <=> D-Xylulose 5-phosphate (R01529, EC 5.1.3.1). Catalysed by ribulose-phosphate 3-epimerase: rpe (H9X71_08910).
(5) From the product of step 3: D-Ribulose 5-phosphate <=> D-Ribose 5-phosphate. D-Ribose 5-phosphate <=> D-Ribulose 5-phosphate (R01056, EC 5.3.1.6). Catalysed by ribose 5-phosphate isomerase B: H9X71_03565, H9X71_06960.
(6) D-Ribose 5-phosphate + D-Xylulose 5-phosphate <=> Sedoheptulose 7-phosphate + D-Glyceraldehyde 3-phosphate. Sedoheptulose 7-phosphate + D-Glyceraldehyde 3-phosphate <=> D-Ribose 5-phosphate + D-Xylulose 5-phosphate (R01641, EC 2.2.1.1). Catalysed by transketolase: H9X71_08710.
(7) Sedoheptulose 7-phosphate + D-Glyceraldehyde 3-phosphate <=> D-Erythrose 4-phosphate + D-Fructose 6-phosphate (R08575, EC 2.2.1.2). Catalysed by transaldolase: tal (H9X71_08715).
(8) D-Erythrose 4-phosphate + D-Xylulose 5-phosphate <=> D-Fructose 6-phosphate + D-Glyceraldehyde 3-phosphate. D-Fructose 6-phosphate + D-Glyceraldehyde 3-phosphate <=> D-Erythrose 4-phosphate + D-Xylulose 5-phosphate (R01067, EC 2.2.1.1). Catalysed by transketolase: H9X71_08710.
(9) D-Fructose 6-phosphate <=> alpha-D-Glucose 6-phosphate. alpha-D-Glucose 6-phosphate <=> D-Fructose 6-phosphate (R13199, EC 5.3.1.9). Catalysed by glucose-6-phosphate isomerase: H9X71_08720.
(10) alpha-D-Glucose 6-phosphate <=> beta-D-Glucose 6-phosphate (R02739, EC 5.3.1.9). Catalysed by glucose-6-phosphate isomerase: H9X71_08720.

[Glycolysis (Embden-Meyerhof pathway), glucose => pyruvate (module M00001, complete in this genome)]
(1) alpha-D-Glucose => alpha-D-Glucose 6-phosphate. ATP + alpha-D-Glucose <=> ADP + alpha-D-Glucose 6-phosphate (R01786, EC 2.7.1.2). Catalysed by glucokinase: H9X71_10830; glucokinase: H9X71_09450, H9X71_10785. Alternatively: Polyphosphate + alpha-D-Glucose <=> Polyphosphate + alpha-D-Glucose 6-phosphate (R02189, EC 2.7.1.63). Catalysed by polyphosphate glucokinase: H9X71_07915, H9X71_14670.
(2) alpha-D-Glucose 6-phosphate <=> D-Fructose 6-phosphate. Reaction R13199 (H9X71_08720), as in step 9 of module M00004.
(3) D-Fructose 6-phosphate => D-Fructose 1,6-bisphosphate. ATP + D-Fructose 6-phosphate <=> ADP + D-Fructose 1,6-bisphosphate (R00756, EC 2.7.1.11). Catalysed by ATP-dependent phosphofructokinase / diphosphate-dependent phosphofructokinase: H9X71_02660.
(4) D-Fructose 1,6-bisphosphate <=> Glycerone phosphate + D-Glyceraldehyde 3-phosphate (R01068, EC 4.1.2.13). Catalysed by fructose-bisphosphate aldolase, class II: fbaA (H9X71_11235).
(5) Glycerone phosphate <=> D-Glyceraldehyde 3-phosphate. D-Glyceraldehyde 3-phosphate <=> Glycerone phosphate (R01015, EC 5.3.1.1). Catalysed by triosephosphate isomerase (TIM): H9X71_03560, H9X71_08750.
(6) D-Glyceraldehyde 3-phosphate <=> 3-Phospho-D-glyceroyl phosphate. D-Glyceraldehyde 3-phosphate + Orthophosphate + NAD+ <=> 3-Phospho-D-glyceroyl phosphate + NADH + H+ (R01061, EC 1.2.1.12). Catalysed by glyceraldehyde 3-phosphate dehydrogenase (phosphorylating): gap (H9X71_08760).
(7) 3-Phospho-D-glyceroyl phosphate <=> 3-Phospho-D-glycerate. ATP + 3-Phospho-D-glycerate <=> ADP + 3-Phospho-D-glyceroyl phosphate (R01512, EC 2.7.2.3). Catalysed by phosphoglycerate kinase: H9X71_08755.
(8) 3-Phospho-D-glycerate <=> 2-Phospho-D-glycerate. 2-Phospho-D-glycerate <=> 3-Phospho-D-glycerate (R01518, EC 5.4.2.11). Catalysed by 2,3-bisphosphoglycerate-dependent phosphoglycerate mutase: H9X71_12415.
(9) 2-Phospho-D-glycerate <=> Phosphoenolpyruvate. 2-Phospho-D-glycerate <=> Phosphoenolpyruvate + H2O (R00658, EC 4.2.1.11). Catalysed by enolase 1/2/3: eno (H9X71_11415).
(10) Phosphoenolpyruvate => Pyruvate. ATP + Pyruvate <=> ADP + Phosphoenolpyruvate (R00200, EC 2.7.1.40). Catalysed by pyruvate kinase: pyk (H9X71_08835).

[Citrate cycle (TCA cycle, Krebs cycle) (module M00009, complete in this genome)]
(1) Acetyl-CoA + Oxaloacetate <=> Citrate. Citrate + CoA <=> Acetyl-CoA + H2O + Oxaloacetate (R00351, EC 2.3.3.1, 2.3.3.5). Catalysed by citrate synthase: H9X71_11000; 2-methylcitrate synthase: H9X71_11840.
(2) Citrate => Isocitrate. Citrate <=> cis-Aconitate + H2O (R01325, EC 4.2.1.3). Catalysed by aconitate hydratase A / 2-methylisocitrate dehydratase: acnA (H9X71_08055). Then: Isocitrate <=> cis-Aconitate + H2O (R01900, EC 4.2.1.3). Catalysed by aconitate hydratase A / 2-methylisocitrate dehydratase: acnA. Alternatively: Citrate <=> Isocitrate (R01324, EC 4.2.1.3). Catalysed by aconitate hydratase A / 2-methylisocitrate dehydratase: acnA.
(3) Isocitrate => 2-Oxoglutarate. Isocitrate + NADP+ <=> Oxalosuccinate + NADPH + H+ (R01899, EC 1.1.1.42). Catalysed by isocitrate dehydrogenase: H9X71_12630. Then: Oxalosuccinate <=> 2-Oxoglutarate + CO2 (R00268, EC 1.1.1.42). Catalysed by isocitrate dehydrogenase: H9X71_12630. Alternatively: Isocitrate + NADP+ <=> 2-Oxoglutarate + CO2 + NADPH + H+ (R00267, EC 1.1.1.42). Catalysed by isocitrate dehydrogenase: H9X71_12630.
(4) 2-Oxoglutarate + Enzyme N6-(lipoyl)lysine => [Dihydrolipoyllysine-residue succinyltransferase] S-succinyldihydrolipoyllysine. 2-Oxoglutarate + Thiamin diphosphate <=> 3-Carboxy-1-hydroxypropyl-ThPP + CO2 (R00621, EC 1.2.4.2). Catalysed by multifunctional 2-oxoglutarate metabolism enzyme: H9X71_06270. Then: 3-Carboxy-1-hydroxypropyl-ThPP + Enzyme N6-(lipoyl)lysine <=> [Dihydrolipoyllysine-residue succinyltransferase] S-succinyldihydrolipoyllysine + Thiamin diphosphate (R03316, EC 1.2.4.2). Catalysed by multifunctional 2-oxoglutarate metabolism enzyme: H9X71_06270. Alternatively: 2-Oxoglutarate + Enzyme N6-(lipoyl)lysine <=> [Dihydrolipoyllysine-residue succinyltransferase] S-succinyldihydrolipoyllysine + CO2 (R01700, EC 1.2.4.2). Catalysed by multifunctional 2-oxoglutarate metabolism enzyme: H9X71_06270.
(5) [Dihydrolipoyllysine-residue succinyltransferase] S-succinyldihydrolipoyllysine => Succinyl-CoA + Enzyme N6-(dihydrolipoyl)lysine. Succinyl-CoA + Enzyme N6-(dihydrolipoyl)lysine <=> CoA + [Dihydrolipoyllysine-residue succinyltransferase] S-succinyldihydrolipoyllysine (R02570, EC 2.3.1.61). Catalysed by multifunctional 2-oxoglutarate metabolism enzyme: H9X71_06270.
(6) Enzyme N6-(dihydrolipoyl)lysine => Enzyme N6-(lipoyl)lysine. Enzyme N6-(dihydrolipoyl)lysine + NAD+ <=> Enzyme N6-(lipoyl)lysine + NADH + H+ (R07618, EC 1.8.1.4). Catalysed by dihydrolipoyl dehydrogenase: lpdA (H9X71_07970).
(7) Succinyl-CoA <=> Succinate. ATP + Succinate + CoA <=> ADP + Orthophosphate + Succinyl-CoA (R00405, EC 6.2.1.5). Catalysed by succinyl-CoA synthetase alpha subunit: sucD (H9X71_12695); succinyl-CoA synthetase beta subunit: sucC (H9X71_12700).
(8) Succinate <=> Fumarate. Quinone + Succinate <=> Hydroquinone + Fumarate (R02164, EC 1.3.5.1). Catalysed by succinate dehydrogenase flavoprotein subunit: H9X71_04475; succinate dehydrogenase iron-sulfur subunit: H9X71_04470; succinate dehydrogenase cytochrome b subunit: sdhC (H9X71_04485); succinate dehydrogenase membrane anchor subunit: H9X71_04480.
(9) Fumarate <=> (S)-Malate. (S)-Malate <=> Fumarate + H2O (R01082, EC 4.2.1.2). Catalysed by fumarate hydratase, class II: H9X71_11270.
(10) (S)-Malate => Oxaloacetate. (S)-Malate + Quinone <=> Oxaloacetate + Hydroquinone (R00361, EC 1.1.5.4). Catalysed by malate dehydrogenase (quinone): H9X71_04145.

[Formaldehyde assimilation, ribulose monophosphate pathway (module M00345, complete in this genome)]
(1) D-Ribulose 5-phosphate + Formaldehyde <=> D-arabino-Hex-3-ulose 6-phosphate (R05338, EC 4.1.2.43). Catalysed by 3-hexulose-6-phosphate synthase: hxlA (H9X71_05270).
(2) D-arabino-Hex-3-ulose 6-phosphate <=> D-Fructose 6-phosphate (R05339, EC 5.3.1.27). Catalysed by 6-phospho-3-hexuloisomerase: H9X71_05275.
(3) D-Fructose 6-phosphate => D-Fructose 1,6-bisphosphate. Reaction R00756 (H9X71_02660), as in step 3 of module M00001.
(4) D-Fructose 1,6-bisphosphate <=> D-Glyceraldehyde 3-phosphate. Reaction R01068 (fbaA), as in step 4 of module M00001.

[Glycine cleavage system (module M00621, complete in this genome)]
(1) Glycine + Lipoylprotein <=> [Protein]-S8-aminomethyldihydrolipoyllysine + CO2 (R03425, EC 1.4.4.2). Catalysed by glycine cleavage system P protein (glycine dehydrogenase): gcvP (H9X71_11090).
(2) [Protein]-S8-aminomethyldihydrolipoyllysine + Tetrahydrofolate <=> Dihydrolipoylprotein + 5,10-Methylenetetrahydrofolate + Ammonia (R04125, EC 2.1.2.10). Catalysed by glycine cleavage system T protein (aminomethyltransferase): gcvT (H9X71_11100).
(3) Dihydrolipoylprotein => Lipoylprotein. Dihydrolipoylprotein + NAD+ <=> Lipoylprotein + NADH + H+ (R03815, EC 1.8.1.4). Catalysed by dihydrolipoyl dehydrogenase: lpdA.
(4) From the substrate of step 2: Glycine + Tetrahydrofolate => Ammonia + 5,10-Methylenetetrahydrofolate. Glycine + Tetrahydrofolate + NAD+ <=> 5,10-Methylenetetrahydrofolate + Ammonia + CO2 + NADH + H+ (R01221, EC 1.4.1.27). Catalysed by glycine cleavage system P protein (glycine dehydrogenase): gcvP; dihydrolipoyl dehydrogenase: lpdA; glycine cleavage system T protein (aminomethyltransferase): gcvT; glycine cleavage system H protein: gcvH (H9X71_11095).

[Serine biosynthesis, glycerate-3P => serine (module M00020, complete in this genome)]
(1) 3-Phospho-D-glycerate => 3-Phosphonooxypyruvate. 3-Phospho-D-glycerate + NAD+ <=> 3-Phosphonooxypyruvate + NADH + H+ (R01513, EC 1.1.1.95). Catalysed by D-3-phosphoglycerate dehydrogenase / 2-oxoglutarate reductase: H9X71_05130.
(2) 3-Phosphonooxypyruvate => O-Phospho-L-serine. O-Phospho-L-serine + 2-Oxoglutarate <=> 3-Phosphonooxypyruvate + L-Glutamate (R04173, EC 2.6.1.52). Catalysed by phosphoserine aminotransferase: H9X71_12280.
(3) O-Phospho-L-serine => L-Serine. O-Phospho-L-serine + H2O <=> L-Serine + Orthophosphate (R00582, EC 3.1.3.3). Catalysed by phosphoserine phosphatase: serB (H9X71_08640).

[Cysteine biosynthesis, serine => cysteine (module M00021, complete in this genome)]
(1) L-Serine => O-Acetyl-L-serine. L-Serine + Acetyl-CoA <=> O-Acetyl-L-serine + CoA (R00586, EC 2.3.1.30). Catalysed by serine O-acetyltransferase: cysE (H9X71_02935), H9X71_12515.
(2) O-Acetyl-L-serine + Hydrogen sulfide => L-Cysteine. O-Acetyl-L-serine + Hydrogen sulfide <=> L-Cysteine + Acetate (R00897, EC 2.5.1.47). Catalysed by cysteine synthase: cysK (H9X71_02930).

[Phosphate acetyltransferase-acetate kinase pathway, acetyl-CoA => acetate (module M00579, complete in this genome)]
(1) Acetyl-CoA <=> Acetyl phosphate. Acetyl-CoA + Orthophosphate <=> CoA + Acetyl phosphate (R00230, EC 2.3.1.8). Catalysed by phosphate acetyltransferase: pta (H9X71_04100).
(2) Acetyl phosphate <=> Acetate. ATP + Acetate <=> ADP + Acetyl phosphate (R00315, EC 2.7.2.1). Catalysed by acetate kinase: H9X71_04105.

[Reductive pentose phosphate cycle (Calvin cycle) (module M00165, partly present)]
(1) CO2 + D-Ribulose 1,5-bisphosphate => 3-Phospho-D-glycerate. Reaction R00024. No gene is listed for this step.
(2) 3-Phospho-D-glycerate <=> 3-Phospho-D-glyceroyl phosphate. Reaction R01512 (H9X71_08755), as in step 7 of module M00001.
(3) 3-Phospho-D-glyceroyl phosphate <=> D-Glyceraldehyde 3-phosphate. Reaction R01061 (gap), as in step 6 of module M00001.
(4) D-Glyceraldehyde 3-phosphate <=> Glycerone phosphate. Reaction R01015 (H9X71_03560, H9X71_08750), as in step 5 of module M00001.
(5) D-Glyceraldehyde 3-phosphate + Glycerone phosphate <=> D-Fructose 1,6-bisphosphate. Reaction R01068 (fbaA), as in step 4 of module M00001.
(6) D-Fructose 1,6-bisphosphate => D-Fructose 6-phosphate. D-Fructose 1,6-bisphosphate + H2O <=> D-Fructose 6-phosphate + Orthophosphate (R00762, EC 3.1.3.11). Catalysed by fructose-1,6-bisphosphatase II: glpX (H9X71_13580).
(7) D-Fructose 6-phosphate + D-Glyceraldehyde 3-phosphate <=> D-Erythrose 4-phosphate + D-Xylulose 5-phosphate. Reaction R01067 (H9X71_08710), as in step 8 of module M00004.
(8) D-Erythrose 4-phosphate + Glycerone phosphate => Sedoheptulose 1,7-bisphosphate. Sedoheptulose 1,7-bisphosphate <=> Glycerone phosphate + D-Erythrose 4-phosphate (R01829, EC 4.1.2.13). Catalysed by fructose-bisphosphate aldolase, class II: fbaA.
(9) From the product of step 7: D-Erythrose 4-phosphate + D-Fructose 6-phosphate <=> Sedoheptulose 7-phosphate + D-Glyceraldehyde 3-phosphate. Reaction R08575 (tal), as in step 7 of module M00004.
(10) From the product of step 8: Sedoheptulose 1,7-bisphosphate => Sedoheptulose 7-phosphate. Reaction R01845. No gene is listed for this step.
(11) Sedoheptulose 7-phosphate + D-Glyceraldehyde 3-phosphate <=> D-Ribose 5-phosphate + D-Xylulose 5-phosphate. Reaction R01641 (H9X71_08710), as in step 6 of module M00004.
(12) D-Ribose 5-phosphate <=> D-Ribulose 5-phosphate. Reaction R01056 (H9X71_03565, H9X71_06960), as in step 5 of module M00004.
(13) From the product of step 11: D-Xylulose 5-phosphate <=> D-Ribulose 5-phosphate. Reaction R01529 (rpe), as in step 4 of module M00004.
(14) D-Ribulose 5-phosphate => D-Ribulose 1,5-bisphosphate. Reaction R01523. No gene is listed for this step.

[Further reactions]
  Acetyl-CoA => Malonyl-CoA. ATP + Acetyl-CoA + HCO3- <=> ADP + Orthophosphate + Malonyl-CoA (R00742, EC 6.4.1.2). Catalysed by acetyl-CoA/propionyl-CoA/long-chain acyl-CoA carboxylase, biotin carboxylase, biotin carboxyl carrier protein: H9X71_04580.
  Propanoyl-CoA => (S)-Methylmalonyl-CoA. ATP + Propanoyl-CoA + HCO3- <=> ADP + Orthophosphate + (S)-Methylmalonyl-CoA (R01859, EC 6.4.1.3). Catalysed by acetyl-CoA/propionyl-CoA/long-chain acyl-CoA carboxylase, biotin carboxylase, biotin carboxyl carrier protein: H9X71_04580; propionyl-CoA/long-chain acyl-CoA carboxylase carboxyl transferase subunit: H9X71_04620.
  Phosphoenolpyruvate => Oxaloacetate. Orthophosphate + Oxaloacetate <=> H2O + Phosphoenolpyruvate + CO2 (R00345, EC 4.1.1.31). Catalysed by phosphoenolpyruvate carboxylase: H9X71_01595.
  Pyruvate => Oxaloacetate. ATP + Pyruvate + HCO3- <=> ADP + Orthophosphate + Oxaloacetate (R00344, EC 6.4.1.1). Catalysed by pyruvate carboxylase: H9X71_09470.
  Hydrogen peroxide => Oxygen. 2 Hydrogen peroxide <=> Oxygen + 2 H2O (R00009, EC 1.11.1.6). Catalysed by catalase: H9X71_03340, H9X71_13230.
  Glycine => L-Serine. 5,10-Methylenetetrahydrofolate + Glycine + H2O <=> Tetrahydrofolate + L-Serine (R00945, EC 2.1.2.1). Catalysed by glycine hydroxymethyltransferase: H9X71_12565.
  Acetate => Acetyl-CoA. ATP + Acetate + CoA <=> AMP + Diphosphate + Acetyl-CoA (R00235, EC 6.2.1.1). Catalysed by acetyl-CoA synthetase: acs (H9X71_04235), acs (H9X71_08985), H9X71_09725.
  10-Formyltetrahydrofolate => 5,10-Methenyltetrahydrofolate. 5,10-Methenyltetrahydrofolate + H2O <=> 10-Formyltetrahydrofolate + H+ (R01655, EC 3.5.4.9). Catalysed by methylenetetrahydrofolate dehydrogenase (NADP+) / methenyltetrahydrofolate cyclohydrolase: H9X71_12560.
  5,10-Methenyltetrahydrofolate => 5,10-Methylenetetrahydrofolate. 5,10-Methylenetetrahydrofolate + NADP+ <=> 5,10-Methenyltetrahydrofolate + NADPH (R01220, EC 1.5.1.5). Catalysed by methylenetetrahydrofolate dehydrogenase (NADP+) / methenyltetrahydrofolate cyclohydrolase: H9X71_12560.
  Propanoyl-CoA => Propenoyl-CoA. Propanoyl-CoA + Oxygen <=> Propenoyl-CoA + Hydrogen peroxide (R12356, EC 1.3.3.6). Catalysed by acyl-CoA oxidase: H9X71_03680.
  D-Ribose 5-phosphate <=> 5-Phospho-alpha-D-ribose 1-diphosphate. ATP + D-Ribose 5-phosphate <=> AMP + 5-Phospho-alpha-D-ribose 1-diphosphate (R01049, EC 2.7.6.1). Catalysed by ribose-phosphate pyrophosphokinase: H9X71_11470.
  (Z)-But-2-ene-1,2,3-tricarboxylate <=> (2S,3R)-3-Hydroxybutane-1,2,3-tricarboxylate. (2S,3R)-3-Hydroxybutane-1,2,3-tricarboxylate <=> (Z)-But-2-ene-1,2,3-tricarboxylate + H2O (R04425, EC 4.2.1.99). Catalysed by aconitate hydratase A / 2-methylisocitrate dehydratase: acnA.
  Pyruvate => Acetyl-CoA. Pyruvate + CoA + NAD+ <=> Acetyl-CoA + CO2 + NADH + H+ (R00209, EC 1.2.1.104). Catalysed by pyruvate dehydrogenase E1 component: aceE (H9X71_07855); dihydrolipoyl dehydrogenase: lpdA; pyruvate dehydrogenase E2 component (dihydrolipoyllysine-residue acetyltransferase): sucB (H9X71_07965).
  Butanoyl-CoA => Crotonoyl-CoA. Butanoyl-CoA + FAD <=> FADH2 + Crotonoyl-CoA (R01175, EC 1.3.3.6). Catalysed by acyl-CoA oxidase: H9X71_03680.
  (S)-3-Hydroxybutanoyl-CoA <=> Acetoacetyl-CoA. (S)-3-Hydroxybutanoyl-CoA + NADP+ <=> Acetoacetyl-CoA + NADPH + H+ (R01976, EC 1.1.1.157). Catalysed by 3-hydroxybutyryl-CoA dehydrogenase: H9X71_00615, H9X71_03550.
  2-Oxoglutarate => Succinyl-CoA. 2-Oxoglutarate + CoA + NAD+ <=> Succinyl-CoA + CO2 + NADH + H+ (R08549, EC 1.2.1.105). Catalysed by dihydrolipoyl dehydrogenase: lpdA; multifunctional 2-oxoglutarate metabolism enzyme: H9X71_06270.
  alpha-D-Glucose 6-phosphate <=> beta-D-Fructose 6-phosphate (R02740, EC 5.3.1.9). Catalysed by glucose-6-phosphate isomerase: H9X71_08720.
  L-Serine => Ammonia + Pyruvate. L-Serine <=> Pyruvate + Ammonia (R00220, EC 4.3.1.17, 4.3.1.19). Catalysed by L-serine dehydratase: H9X71_12010; threonine dehydratase: H9X71_11325.
  D-Gluconic acid => 6-Phospho-D-gluconate. ATP + D-Gluconic acid <=> ADP + 6-Phospho-D-gluconate (R01737, EC 2.7.1.12). Catalysed by gluconokinase: H9X71_14380.
  Formaldehyde => Formate. Formaldehyde + NAD+ + H2O <=> Formate + NADH + H+ (R00604, EC 1.2.1.46). Catalysed by glutathione-independent formaldehyde dehydrogenase: H9X71_05725.

[Other genes on the map]
  prpB (H9X71_11885): methylisocitrate lyase [K03417; EC 4.1.3.30]

[Modules complete in this genome]
  Serine biosynthesis, glycerate-3P => serine (M00020)
  Cysteine biosynthesis, serine => cysteine (M00021)
  Formaldehyde assimilation, ribulose monophosphate pathway (M00345)
  Citrate cycle, first carbon oxidation, oxaloacetate => 2-oxoglutarate (M00010)
  Citrate cycle, second carbon oxidation, 2-oxoglutarate => oxaloacetate (M00011)
  Glycolysis, core module involving three-carbon compounds (M00002)
  Pentose phosphate pathway (Pentose phosphate cycle) (M00004)
  PRPP biosynthesis, ribose-5P => PRPP (M00005)
  Pentose phosphate pathway, oxidative phase, glucose-6P => ribulose-5P (M00006)
  Glycolysis (Embden-Meyerhof pathway), glucose => pyruvate (M00001)
  Pentose phosphate pathway, non-oxidative phase, fructose-6P => ribose-5P (M00007)
  Citrate cycle (TCA cycle, Krebs cycle) (M00009)
  Glycine cleavage system (M00621)
  Phosphate acetyltransferase-acetate kinase pathway, acetyl-CoA => acetate (M00579)
  Pyruvate oxidation, pyruvate => acetyl-CoA (M00307)
